filtered-Reactions.tbl (DriesClose/Validation-PaRMMoSaHN): cis-genanyl-CoA degradation
Organism: an organism or community that the file does not name
3 reactions.

reaction | equation | compartment | EC | gene rule | PMID
rxn00175_c0: Acetate:CoA ligase (AMP-forming) | ATP + CoA + Acetate => PPi + H+ + AMP + Acetyl-CoA | cytosol | 6.2.1.1 | - | -
rxn00226_c0: ATP:acetate adenylyltransferase | ATP + Acetate => PPi + Acetyl adenylate | cytosol | 6.2.1.1 | - | -
rxn00176_c0: acetyl adenylate:CoA acetyltransferase | CoA + Acetyl adenylate => H+ + AMP + Acetyl-CoA | cytosol | 6.2.1.1 | - | -